Lactobacillus reuteri strain 484_32 (Tjmoutinho/Lactobacillus): Propanoate metabolism
Organism: Limosilactobacillus reuteri
8 reactions and 12 genes.
The model file names no subsystems; reactions are grouped by the subsystem or pathway that their identifiers have in BiGG, VMH, KEGG or MetaCyc, so a group may be only a fragment of its pathway.

- Pyruvate + D-methylmalonyl-CoA <-> Oxaloacetate + Propionyl-CoA in the cytosol. (S)-2-Methyl-3-oxopropanoyl-CoA:pyruvate carboxyltransferase (EC 2.1.3.1), encoded by 1598_._176_._peg_._2694.
- Pyruvate + Malonyl-CoA <-> Acetyl-CoA + Oxaloacetate in the cytosol. Malonyl-CoA:pyruvate carboxytransferase (EC 2.1.3.1), encoded by 1598_._176_._peg_._2694.
- Phosphate + Propionyl-CoA <-> CoA + Propionyl phosphate in the cytosol. propanoyl-CoA:phosphate propanoyltransferase (EC 2.3.1.-, 2.3.1.222, 2.3.1.8), encoded by 1598_._176_._peg_._2654.
- ATP + Propionate <-> ADP + Propionyl phosphate in the cytosol. ATP:propanoate phosphotransferase (EC 2.7.2.1, 2.7.2.15), encoded by 1598_._176_._peg_._2479.
- NADP + CoA + 3-Oxopropanoate <-> NADPH + H+ + Malonyl-CoA in the cytosol. 3-oxopropanoate:NADP+ oxidoreductase (CoA-malonylating) (EC 1.2.1.-, 1.2.1.18, 1.2.1.75), encoded by 1598_._176_._peg_._142 or 1598_._176_._peg_._2033.
- NADH + H+ + Propanal <-> NAD + Optal in the cytosol. Propane-1,3-diol:NAD+ 1-oxidoreductase (EC 1.1.1.1, 1.1.1.202), encoded by 1598_._176_._peg_._2057.
- NAD + 2-Hydroxybutyrate <-> NADH + H+ + 2-Oxobutyrate in the cytosol. 2-Hydroxybutyrate:NAD+ oxidoreductase (EC 1.1.1.27), encoded by 1598_._176_._peg_._1612 or 1598_._176_._peg_._1893 or 1598_._176_._peg_._2219 or 1598_._176_._peg_._435 or 1598_._176_._peg_._629 or 1598_._176_._peg_._713.
- CoA + 2-Oxobutyrate -> Formate + Propionyl-CoA in the cytosol. propanoyl-CoA:formate C-propanoyltransferase (EC 2.3.1.-, 2.3.1.54), no gene assigned.

Genes: 1598_._176_._peg_._2694, 1598_._176_._peg_._142, 1598_._176_._peg_._2033, 1598_._176_._peg_._2654, 1598_._176_._peg_._2479, 1598_._176_._peg_._2057, 1598_._176_._peg_._1612, 1598_._176_._peg_._1893, 1598_._176_._peg_._2219, 1598_._176_._peg_._435, 1598_._176_._peg_._629, 1598_._176_._peg_._713